214851.71 (emmamglass/ProbioticsAndWomensHealth): Exchange and demand reactions
Organism: Subdoligranulum variabile
50 reactions.

Boundary reactions, extracellular, both ways: Mg; K+; Co2+; Nicotinamide; Thiamin; Mn2+; Cl-; Nitrate; L-Methionine; L-Alanine; Deoxyuridine; Citrulline; L-Valine; L-Histidine; L-Leucine; H2O; L-Tyrosine; Ca2+; Pyridoxol; L-Tryptophan; Fe2+; Trithionate; Thyminose; L-Glutamate; L-Proline; Na+; PAN; Riboflavin; Phosphate; BIOT; Nitrite; Inosine; Folate; L-Phenylalanine; H+; Glucose-1-phosphate; Menaquinol 8; L-Arginine; L-Asparagine; L-Aspartate; L-Cysteine; L-Glutamine; Glycine; L-Isoleucine; L-Lysine; L-Serine; L-Threonine; D-Glucose; Fe(III)dicitrate.

Boundary reactions, cytosol, leaves the system: Biomass.